One subsystem of KBase model GCF_000013985.1, a genome-scale metabolic model of Sphingopyxis alaskensis RB2256: 16 reactions and 18 genes.
The model file names no subsystems; reactions are grouped by the subsystem or pathway that their identifiers have in BiGG, VMH, KEGG or MetaCyc, so a group may be only a fragment of its pathway.

1. 5-Amino-2-oxopentanoate:2-oxoglutarate aminotransferase, EC 2.6.1.9
   2-Oxoglutarate + L-histidinol-phosphate ⇌ L-Glutamate + imidazole acetol-phosphate  (cytosol)
   Genes: SALA_RS14680

2. N-Formyl-L-glutamate amidohydrolase, EC 3.5.1.68
   H2O + N-Formyl-L-glutamate ⇌ L-Glutamate + Formate  (cytosol)
   Genes: SALA_RS08600

3. 1-(5-phospho-D-ribosyl)-ATP:diphosphate phospho-alpha-D-ribosyl-transferase, EC 2.4.2.17
   ATP + PRPP → PPi + H+ + Phosphoribosyl-ATP  (cytosol)
   Genes: SALA_RS10320 or SALA_RS03095

4. Phosphoribosyl-ATP pyrophosphohydrolase, EC 3.6.1.31
   H2O + Phosphoribosyl-ATP → PPi + 2 H+ + Phosphoribosyl-AMP  (cytosol)
   Genes: SALA_RS07810 and SALA_RS12135

5. 1-(5-phospho-D-ribosyl)-AMP 1,6-hydrolase, EC 3.5.4.19
   H2O + Phosphoribosyl-AMP ⇌ phosphoribosylformiminoaicar-phosphate  (cytosol)
   Genes: SALA_RS07810 and SALA_RS12135

6. N-(5'-Phospho-D-ribosylformimino)-5-amino-1- (5''-phospho-D-ribosyl)-4-imidazolecarboxamide ketol-isomerase, EC 5.3.1.16
   H+ + phosphoribosylformiminoaicar-phosphate ⇌ phosphoribulosylformimino-AICAR-phosphate  (cytosol)
   Genes: SALA_RS15975

7. Imidazole-glycerol-3-phosphate synthase, EC 2.4.2.-, 4.1.3.-, 4.3.2.10
   L-Glutamine + phosphoribulosylformimino-AICAR-phosphate → L-Glutamate + 2 H+ + D-erythro-imidazol-glycerol-phosphate + AICAR  (cytosol)
   Genes: SALA_RS15980 and SALA_RS15970

8. D-erythro-1-(Imidazol-4-yl)glycerol 3-phosphate hydro-lyase, EC 4.2.1.19
   D-erythro-imidazol-glycerol-phosphate → H2O + imidazole acetol-phosphate  (cytosol)
   Genes: SALA_RS15985

9. L-Histidinol-phosphate phosphohydrolase, EC 3.1.3.15
   H2O + L-histidinol-phosphate → Phosphate + L-Histidinol  (cytosol)
   Genes: SALA_RS14960

10. L-Histidinol:NAD+ oxidoreductase, EC 1.1.1.23
   NAD + L-Histidinol ⇌ NADH + H+ + L-Histidinal  (cytosol)
   Genes: SALA_RS10315

11. L-Histidinal:NAD+ oxidoreductase, EC 1.1.1.23
   H2O + NAD + L-Histidinal → NADH + 2 H+ + L-Histidine  (cytosol)
   Genes: SALA_RS10315

12. L-histidine ammonia-lyase (urocanate-forming), EC 4.3.1.3
   L-Histidine → NH3 + Urocanate  (cytosol)
   Genes: SALA_RS08595

13. 4,5-Dihydro-4-oxo-5-imidazolepropanoate hydro-lyase, EC 4.2.1.49
   H+ + 4-Imidazolone-5-propanoate ⇌ H2O + Urocanate  (cytosol)
   Genes: SALA_RS08605

14. 4-imidazolone-5-propanoate amidohydrolase, EC 3.5.2.7
   H2O + H+ + 4-Imidazolone-5-propanoate → N-Formimino-L-glutamate  (cytosol)
   Genes: SALA_RS08590

15. N-Formimino-L-glutamate iminohydrolase, EC 3.5.3.13
   H2O + N-Formimino-L-glutamate ⇌ NH3 + N-Formyl-L-glutamate  (cytosol)
   Genes: SALA_RS08585

16. Imidazole acetaldehyde:NAD+ oxidoreductase, EC 1.2.1.3
   H2O + NAD + Imidazole acetaldehyde → NADH + 2 H+ + 4-Imidazoleacetate  (cytosol)
   Genes: SALA_RS03930 and SALA_RS12505

Genes: SALA_RS14680, SALA_RS08595, SALA_RS08585, SALA_RS10320, SALA_RS03095, SALA_RS14960, SALA_RS10315, SALA_RS08600, SALA_RS07810, SALA_RS12135, SALA_RS15975, SALA_RS08590, SALA_RS15980, SALA_RS15970, SALA_RS03930, SALA_RS12505, SALA_RS08605, SALA_RS15985

Subsystem: Histidine metabolism